A KEGG organism pathway
Organism: Candidatus Phytoplasma vitis (Prokaryotes > Bacteria > Mycoplasmatota > Phytoplasma)
Projected from a reference pathway through KEGG orthologs, so not all of it need apply to this organism.
Only part of this genome's gene assignments is listed here.

Reactions
3-Phospho-D-glyceroyl phosphate <=> D-Glyceraldehyde 3-phosphate. D-Glyceraldehyde 3-phosphate + Orthophosphate + NAD+ <=> 3-Phospho-D-glyceroyl phosphate + NADH + H+ (R01061, EC 1.2.1.12). Catalysed by glyceraldehyde 3-phosphate dehydrogenase (phosphorylating): gap (M6G77_00495).
D-Glyceraldehyde 3-phosphate <=> Glycerone phosphate (R01015, EC 5.3.1.1). Catalysed by triosephosphate isomerase (TIM): tpiA (M6G77_00740).
D-Glyceraldehyde 3-phosphate + Glycerone phosphate <=> D-Fructose 1,6-bisphosphate. D-Fructose 1,6-bisphosphate <=> Glycerone phosphate + D-Glyceraldehyde 3-phosphate (R01068, EC 4.1.2.13). Catalysed by fructose-bisphosphate aldolase, class II: fba (M6G77_00500).
D-Erythrose 4-phosphate + Glycerone phosphate <=> Sedoheptulose 1,7-bisphosphate. Sedoheptulose 1,7-bisphosphate <=> Glycerone phosphate + D-Erythrose 4-phosphate (R01829, EC 4.1.2.13). Catalysed by fructose-bisphosphate aldolase, class II: fba.
2-Phospho-D-glycerate <=> Phosphoenolpyruvate. 2-Phospho-D-glycerate <=> Phosphoenolpyruvate + H2O (R00658, EC 4.2.1.11). Catalysed by enolase 1/2/3: eno (M6G77_00475).
Acetyl phosphate <=> Acetyl-CoA. Acetyl-CoA + Orthophosphate <=> CoA + Acetyl phosphate (R00230, EC 2.3.1.8). Catalysed by putative phosphotransacetylase: pduL (M6G77_00335).
Pyruvate <=> Phosphoenolpyruvate. ATP + Pyruvate <=> ADP + Phosphoenolpyruvate (R00200, EC 2.7.1.40). Catalysed by pyruvate kinase: pyk (M6G77_00805).
Pyruvate <=> Acetyl-CoA. Pyruvate + CoA + NAD+ <=> Acetyl-CoA + CO2 + NADH + H+ (R00209, EC 1.2.1.104). Catalysed by pyruvate dehydrogenase E1 component subunit alpha: pdhA (M6G77_01140); dihydrolipoyl dehydrogenase: lpdA (M6G77_01160).
2-Oxoglutarate <=> Succinyl-CoA. 2-Oxoglutarate + CoA + NAD+ <=> Succinyl-CoA + CO2 + NADH + H+ (R08549, EC 1.2.1.105). Catalysed by dihydrolipoyl dehydrogenase: lpdA.
2-Phospho-D-glycerate <=> 3-Phospho-D-glycerate (R01518, EC 5.4.2.12). Catalysed by 2,3-bisphosphoglycerate-independent phosphoglycerate mutase: gpmI (M6G77_00480).
D-Fructose 1-phosphate <=> Glycerone phosphate. D-Fructose 1-phosphate <=> Glycerone phosphate + D-Glyceraldehyde (R02568, EC 4.1.2.13). Catalysed by fructose-bisphosphate aldolase, class II: fba.

Name of this pathway: Microbial metabolism in diverse environments - Candidatus Phytoplasma vitis
KEGG pathway pvh01120
Class: Pathway map

Modules complete in this genome
Phosphate acetyltransferase-acetate kinase pathway, acetyl-CoA => acetate (M00579)
